Porphyrin and chlorophyll metabolism in Saccharomyces cerevisiae S288C
Subsystem of GECKO model of TFA model of The Consensus Genome-Scale Metabolic Model of Yeast (SchubertP/DeleteriousGenes), a genome-scale metabolic model of Saccharomyces cerevisiae S288C. It holds 45 reactions and 30 genes.

- H+ + L-glycine + succinyl-CoA + 11.3234 5-aminolevulinate synthase, mitochondrial => 5-aminolevulinate + CO2 + CoA in the mitochondrion. 5-aminolevulinate synthase (EC 2.3.1.37), encoded by HEM1 [YDR232W]. KEGG R00830; MetaNetX MNXR95695.
- 2 5-aminolevulinate + 187.778 Delta-aminolevulinic acid dehydratase => H+ + 2 H2O + porphobilinogen + flux forward coupling for R_PPBNGS in the cytoplasm. porphobilinogen synthase (EC 4.2.1.24), encoded by HEM2 [YGL040C]. KEGG R00036; MetaNetX MNXR103095.
- H2O + 4 porphobilinogen + 26.4591 Porphobilinogen deaminase => 4 ammonium + preuroporphyrinogen in the cytoplasm. hydroxymethylbilane synthase (EC 2.5.1.61), encoded by HEM3 [YDL205C]. KEGG R00084; MetaNetX MNXR100658.
- preuroporphyrinogen + 5.71747 Uroporphyrinogen-III synthase => H2O + uroporphyrinogen III in the cytoplasm. uroporphyrinogen-III synthase (EC 4.2.1.75), encoded by HEM4 [YOR278W]. KEGG R03165; MetaNetX MNXR105139.
- 2 S-adenosyl-L-methionine + uroporphyrinogen III + 83.4912 Uroporphyrinogen-III C-methyltransferase => H+ + precorrin-2 + 2 S-adenosyl-L-homocysteine in the cytoplasm. uroporphyrinogen methyltransferase (EC 2.1.1.107), encoded by MET1 [YKR069W]. KEGG R03194; MetaNetX MNXR105137.
- precorrin-2 + NAD + 32.8374 Siroheme biosynthesis protein MET8 [Includes: Precorrin-2 dehydrogenase => H+ + NADH + sirohydrochlorin in the cytoplasm. sirohydrochlorin dehydrogenase (EC 1.3.1.76, 4.99.1.4), encoded by MET8 [YBR213W]. PMID 11980703. KEGG R03947; MetaNetX MNXR104373.
- iron(2+) + sirohydrochlorin + 33.457 Siroheme biosynthesis protein MET8 [Includes: Precorrin-2 dehydrogenase => 3 H+ + siroheme in the cytoplasm. sirohydrochlorin ferrochetalase (EC 1.3.1.76, 4.99.1.4), encoded by MET8 [YBR213W]. PMID 11980703. KEGG R02864; MetaNetX MNXR104375.
- 4 H+ + uroporphyrinogen III + 44.22 Uroporphyrinogen decarboxylase => 4 CO2 + coproporphyrinogen III in the cytoplasm. uroporphyrinogen decarboxylase (uroporphyrinogen III) (EC 4.1.1.37), encoded by HEM12 [YDR047W]. KEGG R03197; MetaNetX MNXR105140.
- coproporphyrinogen III + 2 H+ + oxygen + 41.749 Oxygen-dependent coproporphyrinogen-III oxidase => 2 CO2 + 2 H2O + protoporphyrinogen in the cytoplasm. coproporphyrinogen oxidase (O2 required) (EC 1.3.3.3), encoded by HEM13 [YDR044W]. KEGG R03220; MetaNetX MNXR96880.
- 3 oxygen + 2 protoporphyrinogen + 30.7989 Protoporphyrinogen oxidase => 6 H2O + 2 protoporphyrin in the mitochondrion. protoporphyrinogen oxidase (EC 1.3.3.4), encoded by HEM14 [YER014W]. KEGG R03222; MetaNetX MNXR103132.
- iron(2+) + protoporphyrin + 154.147 Ferrochelatase, mitochondrial => ferroheme b + 2 H+ in the mitochondrion. ferrochelatase (EC 4.99.1.1), encoded by HEM15 [YOR176W]. KEGG R00310; MetaNetX MNXR99471.
- farnesyl diphosphate + ferroheme b + H2O + 1.13036 Protoheme IX farnesyltransferase, mitochondrial => diphosphate + heme o in the mitochondrion. Heme O synthase (EC 2.5.1.-), encoded by COX10 [YPL172C]. PMID 11788607. KEGG R07411; MetaNetX MNXR100596.
- heme o [mitochondrion] + NADH [mitochondrion] + oxygen [mitochondrion] + 385.071 Probable NADPH:adrenodoxin oxidoreductase, mitochondrial [cytoplasm] + 374.259 Heme A synthase COX15 [mitochondrion] + 129.633 Adrenodoxin homolog, mitochondrial [cytoplasm] => H2O [mitochondrion] + heme a [mitochondrion] + NAD [mitochondrion]. heme O monooxygenase (EC 1.18.1.6), encoded by ARH1 [YDR376W] and COX15 [YER141W] and YAH1 [YPL252C]. PMID 11788607. MetaNetX MNXR100595.
- ferroheme b + Apocytochrome c + 23.1196 Holocytochrome-c synthase => ferricytochrome c in the mitochondrion. Cytochrome c heme lyase, encoded by CYC3 [YAL039C].
- ferroheme b + Apocytochrome c + 1.86306 Holocytochrome-c synthase => Cytochrome c in the mitochondrion. Cytochrome c apocytochrome-c-lyase (iso1) (rev) (EC 4.4.1.-, 4.4.1.17), encoded by CYC3 [YAL039C]. KEGG R02480; MetaNetX MNXR138510.
- Cytochrome c + 1.86306 Holocytochrome-c synthase => ferroheme b + Apocytochrome c in the mitochondrion. Cytochrome c apocytochrome-c-lyase (iso1) (EC 4.4.1.-, 4.4.1.17), encoded by CYC3 [YAL039C]. KEGG R02480; MetaNetX MNXR138510.
- ferroheme b + Apocytochrome c + 1.19232 Holocytochrome-c1 synthase => Cytochrome c in the mitochondrion. Cytochrome c apocytochrome-c-lyase (iso2) (rev) (EC 4.4.1.-, 4.4.1.17), encoded by CYT2 [YKL087C]. KEGG R02480; MetaNetX MNXR138510.
- Cytochrome c + 1.19232 Holocytochrome-c1 synthase => ferroheme b + Apocytochrome c in the mitochondrion. Cytochrome c apocytochrome-c-lyase (iso2) (EC 4.4.1.-, 4.4.1.17), encoded by CYT2 [YKL087C]. KEGG R02480; MetaNetX MNXR138510.
- 4 H+ [mitochondrion] + 4 iron(2+) [mitochondrion] + oxygen [mitochondrion] + 1.72692 Frataxin homolog, mitochondrial [mitochondrion] => 2 H2O [mitochondrion] + 4 iron(3+) [mitochondrion] + flux forward coupling for R_r_4217 [cytoplasm]. Fe(II):oxygen oxidoreductase; Fe2+:oxygen oxidoreductase (EC 1.16.3.1), encoded by YFH1 [YDL120W]. KEGG R00078; MetaNetX MNXR99561.
- 2 H2O [mitochondrion] + 4 iron(3+) [mitochondrion] + 1.72692 Frataxin homolog, mitochondrial [mitochondrion] => 4 H+ [mitochondrion] + 4 iron(2+) [mitochondrion] + oxygen [mitochondrion] + flux reverse coupling for R_r_4217 [cytoplasm]. Fe(II):oxygen oxidoreductase; Fe2+:oxygen oxidoreductase (rev) (EC 1.16.3.1), encoded by YFH1 [YDL120W]. KEGG R00078; MetaNetX MNXR99561.
- NADH [mitochondrion] + 2 iron(2+) [mitochondrion] + [cysteine desulferase]-(S-sulfanyl)2-[disordered-form scaffold protein] complex [mitochondrion] + 0.831429 Frataxin homolog, mitochondrial [mitochondrion] + 2.39903 Probable NADPH:adrenodoxin oxidoreductase, mitochondrial [cytoplasm] + 0.807625 Adrenodoxin homolog, mitochondrial [cytoplasm] => NAD [mitochondrion] + 5 H+ [mitochondrion] + [cysteine desulferase]-[scaffold protein-(2Fe-2S)] complex [mitochondrion]. Synthesis of [2Fe2S]2+, encoded by YFH1 [YDL120W] and ARH1 [YDR376W] and YAH1 [YPL252C].
- [cysteine desulferase]-[scaffold protein-(2Fe-2S)] complex + [Fe-S cluster biosynthesis co-chaperone] + 7.80574 J-type co-chaperone JAC1, mitochondrial => [L-cysteine desulferase] + [co-chaperone]-[scaffold protein-(2Fe-2S)] complex in the mitochondrion. binding of first chaperone, encoded by JAC1 [YGL018C].
- L-cysteine + [L-cysteine desulferase] + 22.1398 Cysteine desulfurase + 4.57941 Protein ISD11 => L-alanine + [S-sulfanyl-L-cysteine desulferase]2 in the mitochondrion. ISC Cysteine desulfuration, encoded by NFS1 [YCL017C] and ISD11 [YER048W-A].
- [S-sulfanyl-L-cysteine desulferase]2 + [disordered-form [Fe-S] cluster scaffold protein] + 26.7192 Cysteine desulfurase => [cysteine desulferase]-S-sulfanyl-[disordered-form scaffold protein] complex in the mitochondrion. ISC desulfurase binding to IscU and transfer of SH to IscU, encoded by NFS1 [YCL017C].
- L-cysteine + [cysteine desulferase]-S-sulfanyl-[disordered-form scaffold protein] complex + 26.7192 Cysteine desulfurase => L-alanine + [cysteine desulferase]-(S-sulfanyl)2-[disordered-form scaffold protein] complex in the mitochondrion. ISC Cysteine desulfuration and  SH transfer to IscU, encoded by NFS1 [YCL017C].
- [co-chaperone]-[scaffold protein-(2Fe-2S)] complex + [Fe-S cluster biosynthesis chaperone]-ATP + 1.80882 J-type co-chaperone JAC1, mitochondrial + 6.01043 Iron-sulfur cluster biogenesis chaperone, mitochondrial => [chaperone-ATP]-[co-chaperone]-[scaffold protein-(2Fe-2S)] complex in the mitochondrion. binding of second chaperone, encoded by JAC1 [YGL018C] and SSQ1 [YLR369W].
- [chaperone-ATP]-[co-chaperone]-[scaffold protein-(2Fe-2S)] complex + 3 H+ + H2O + 1.80882 J-type co-chaperone JAC1, mitochondrial + 6.01043 Iron-sulfur cluster biogenesis chaperone, mitochondrial => phosphate + [2Fe-2S] iron-sulfur cluster + [Fe-S cluster biosynthesis co-chaperone] + [chaperone-ADP]-[disordered-form scaffold protein] complex in the mitochondrion. transfer of [2Fe2S] cluster (to apoportein), encoded by JAC1 [YGL018C] and SSQ1 [YLR369W].
- [2Fe-2S] iron-sulfur cluster [mitochondrion] + ATP [mitochondrion] + H2O [mitochondrion] + 26.1121 Iron-sulfur clusters transporter ATM1, mitochondrial [cytoplasm] => ADP [mitochondrion] + H+ [mitochondrion] + phosphate [mitochondrion] + [2Fe-2S] iron-sulfur cluster [cytoplasm]. export of [2FE2S] cluster to cytosol, encoded by ATM1 [YMR301C].
- [chaperone-ADP]-[disordered-form scaffold protein] complex + ATP + 7.81924 Iron-sulfur cluster biogenesis chaperone, mitochondrial => ADP + [Fe-S cluster biosynthesis chaperone]-ATP + [disordered-form [Fe-S] cluster scaffold protein] in the mitochondrion. restore second chaperone, encoded by SSQ1 [YLR369W].
- NADPH [cytoplasm] + 2 iron(3+) [vacuole] + 1.82198 Ferric reductase transmembrane component 6 [cytoplasm] => H+ [cytoplasm] + 2 iron(2+) [cytoplasm] + NADP(+) [cytoplasm] + flux forward coupling for R_r_4276 [cytoplasm]. Fe(II):NADP+ oxidoreductase (EC 1.16.1.7), encoded by FRE6 [YLL051C]. KEGG R09541; MetaNetX MNXR112960.
- H+ [cytoplasm] + 2 iron(2+) [cytoplasm] + NADP(+) [cytoplasm] + 1.82198 Ferric reductase transmembrane component 6 [cytoplasm] => NADPH [cytoplasm] + 2 iron(3+) [vacuole] + flux reverse coupling for R_r_4276 [cytoplasm]. Fe(II):NADP+ oxidoreductase (rev) (EC 1.16.1.7), encoded by FRE6 [YLL051C]. KEGG R09541; MetaNetX MNXR112960.
- H+ [cytoplasm] + 2 iron(2+) [cytoplasm] + NADP(+) [cytoplasm] + 1.77938 Ferric/cupric reductase transmembrane component 2 [cytoplasm] => NADPH [cytoplasm] + 2 iron(3+) [extracellular] + flux reverse coupling for R_r_4275 [cytoplasm]. Fe(II):NADP+ oxidoreductase (rev) (iso1) (EC 1.16.1.7), encoded by FRE2 [YKL220C]. KEGG R09541; MetaNetX MNXR112960.
- NADPH [cytoplasm] + 2 iron(3+) [extracellular] + 1.77938 Ferric/cupric reductase transmembrane component 2 [cytoplasm] => H+ [cytoplasm] + 2 iron(2+) [cytoplasm] + NADP(+) [cytoplasm] + flux forward coupling for R_r_4275 [cytoplasm]. Fe(II):NADP+ oxidoreductase (iso1) (EC 1.16.1.7), encoded by FRE2 [YKL220C]. KEGG R09541; MetaNetX MNXR112960.
- H+ [cytoplasm] + 2 iron(2+) [cytoplasm] + NADP(+) [cytoplasm] + 1.75442 Probable ferric reductase transmembrane component 8 [cytoplasm] => NADPH [cytoplasm] + 2 iron(3+) [extracellular] + flux reverse coupling for R_r_4275 [cytoplasm]. Fe(II):NADP+ oxidoreductase (rev) (iso2) (EC 1.16.1.7), encoded by FRE8 [YLR047C]. KEGG R09541; MetaNetX MNXR112960.
- NADPH [cytoplasm] + 2 iron(3+) [extracellular] + 1.75442 Probable ferric reductase transmembrane component 8 [cytoplasm] => H+ [cytoplasm] + 2 iron(2+) [cytoplasm] + NADP(+) [cytoplasm] + flux forward coupling for R_r_4275 [cytoplasm]. Fe(II):NADP+ oxidoreductase (iso2) (EC 1.16.1.7), encoded by FRE8 [YLR047C]. KEGG R09541; MetaNetX MNXR112960.
- H+ [cytoplasm] + 2 iron(2+) [cytoplasm] + NADP(+) [cytoplasm] + 1.75231 Ferric/cupric reductase transmembrane component 1 [cytoplasm] => NADPH [cytoplasm] + 2 iron(3+) [extracellular] + flux reverse coupling for R_r_4275 [cytoplasm]. Fe(II):NADP+ oxidoreductase (rev) (iso3) (EC 1.16.1.7), encoded by FRE1 [YLR214W]. KEGG R09541; MetaNetX MNXR112960.
- NADPH [cytoplasm] + 2 iron(3+) [extracellular] + 1.75231 Ferric/cupric reductase transmembrane component 1 [cytoplasm] => H+ [cytoplasm] + 2 iron(2+) [cytoplasm] + NADP(+) [cytoplasm] + flux forward coupling for R_r_4275 [cytoplasm]. Fe(II):NADP+ oxidoreductase (iso3) (EC 1.16.1.7), encoded by FRE1 [YLR214W]. KEGG R09541; MetaNetX MNXR112960.
- H+ [cytoplasm] + 2 iron(2+) [cytoplasm] + NADP(+) [cytoplasm] + 1.82256 Ferric reductase transmembrane component 4 [cytoplasm] => NADPH [cytoplasm] + 2 iron(3+) [extracellular] + flux reverse coupling for R_r_4275 [cytoplasm]. Fe(II):NADP+ oxidoreductase (rev) (iso4) (EC 1.16.1.7), encoded by FRE4 [YNR060W]. KEGG R09541; MetaNetX MNXR112960.
- NADPH [cytoplasm] + 2 iron(3+) [extracellular] + 1.82256 Ferric reductase transmembrane component 4 [cytoplasm] => H+ [cytoplasm] + 2 iron(2+) [cytoplasm] + NADP(+) [cytoplasm] + flux forward coupling for R_r_4275 [cytoplasm]. Fe(II):NADP+ oxidoreductase (iso4) (EC 1.16.1.7), encoded by FRE4 [YNR060W]. KEGG R09541; MetaNetX MNXR112960.
- H+ [cytoplasm] + 2 iron(2+) [cytoplasm] + NADP(+) [cytoplasm] + 1.57567 Ferric/cupric reductase transmembrane component 7 [cytoplasm] => NADPH [cytoplasm] + 2 iron(3+) [extracellular] + flux reverse coupling for R_r_4275 [cytoplasm]. Fe(II):NADP+ oxidoreductase (rev) (iso5) (EC 1.16.1.7), encoded by FRE7 [YOL152W]. KEGG R09541; MetaNetX MNXR112960.
- NADPH [cytoplasm] + 2 iron(3+) [extracellular] + 1.57567 Ferric/cupric reductase transmembrane component 7 [cytoplasm] => H+ [cytoplasm] + 2 iron(2+) [cytoplasm] + NADP(+) [cytoplasm] + flux forward coupling for R_r_4275 [cytoplasm]. Fe(II):NADP+ oxidoreductase (iso5) (EC 1.16.1.7), encoded by FRE7 [YOL152W]. KEGG R09541; MetaNetX MNXR112960.
- H+ [cytoplasm] + 2 iron(2+) [cytoplasm] + NADP(+) [cytoplasm] + 1.79087 Ferric reductase transmembrane component 3 [cytoplasm] => NADPH [cytoplasm] + 2 iron(3+) [extracellular] + flux reverse coupling for R_r_4275 [cytoplasm]. Fe(II):NADP+ oxidoreductase (rev) (iso6) (EC 1.16.1.7), encoded by FRE3 [YOR381W]. KEGG R09541; MetaNetX MNXR112960.
- NADPH [cytoplasm] + 2 iron(3+) [extracellular] + 1.79087 Ferric reductase transmembrane component 3 [cytoplasm] => H+ [cytoplasm] + 2 iron(2+) [cytoplasm] + NADP(+) [cytoplasm] + flux forward coupling for R_r_4275 [cytoplasm]. Fe(II):NADP+ oxidoreductase (iso6) (EC 1.16.1.7), encoded by FRE3 [YOR381W]. KEGG R09541; MetaNetX MNXR112960.
- H+ [cytoplasm] + 2 iron(2+) [cytoplasm] + NADP(+) [cytoplasm] + 1.78427 Ferric reductase transmembrane component 5 [cytoplasm] => NADPH [cytoplasm] + 2 iron(3+) [extracellular] + flux reverse coupling for R_r_4275 [cytoplasm]. Fe(II):NADP+ oxidoreductase (rev) (iso7) (EC 1.16.1.7), encoded by FRE5 [YOR384W]. KEGG R09541; MetaNetX MNXR112960.
- NADPH [cytoplasm] + 2 iron(3+) [extracellular] + 1.78427 Ferric reductase transmembrane component 5 [cytoplasm] => H+ [cytoplasm] + 2 iron(2+) [cytoplasm] + NADP(+) [cytoplasm] + flux forward coupling for R_r_4275 [cytoplasm]. Fe(II):NADP+ oxidoreductase (iso7) (EC 1.16.1.7), encoded by FRE5 [YOR384W]. KEGG R09541; MetaNetX MNXR112960.